# Pinene, camphor and geraniol degradation - Pseudoalteromonas sp. Xi13
KEGG pathway pxsi00907
Organism: Pseudoalteromonas sp. Xi13 (Prokaryotes > Bacteria > other Gammaproteobacteria > Pseudoalteromonas)
Derived from the reference map by orthology, which does not show that the pathway is active here.
Only part of this genome's gene assignments is listed here.
Class: Metabolism > Metabolism of terpenoids and polyketides

Reactions
- 7-Methyl-3-oxo-6-octenoyl-CoA => 5-Methylhex-4-enoyl-CoA. 7-Methyl-3-oxo-6-octenoyl-CoA + CoA <=> 5-Methylhex-4-enoyl-CoA + Acetyl-CoA (R08091, EC 2.3.1.16). Catalysed by acetyl-CoA acyltransferase: fadA (EJ103_00055), fadI (EJ103_05105).
- (2E)-5-Methylhexa-2,4-dienoyl-CoA => 3-Hydroxy-5-methylhex-4-enoyl-CoA. (2E)-5-Methylhexa-2,4-dienoyl-CoA + H2O <=> 3-Hydroxy-5-methylhex-4-enoyl-CoA (R08093, EC 4.2.1.17). Catalysed by 3-hydroxyacyl-CoA dehydrogenase / enoyl-CoA hydratase / 3-hydroxybutyryl-CoA epimerase: fadJ (EJ103_05110); 3-hydroxyacyl-CoA dehydrogenase / enoyl-CoA hydratase / 3-hydroxybutyryl-CoA epimerase / enoyl-CoA isomerase: fadB (EJ103_00060).
- 3-Hydroxy-5-methylhex-4-enoyl-CoA => 5-Methyl-3-oxo-4-hexenoyl-CoA. 3-Hydroxy-5-methylhex-4-enoyl-CoA + NAD+ <=> 5-Methyl-3-oxo-4-hexenoyl-CoA + NADH + H+ (R08094, EC 1.1.1.35). Catalysed by 3-hydroxyacyl-CoA dehydrogenase / enoyl-CoA hydratase / 3-hydroxybutyryl-CoA epimerase: fadJ; 3-hydroxyacyl-CoA dehydrogenase / enoyl-CoA hydratase / 3-hydroxybutyryl-CoA epimerase / enoyl-CoA isomerase: fadB.
- 5-Methyl-3-oxo-4-hexenoyl-CoA => 3-Methylcrotonyl-CoA. 5-Methyl-3-oxo-4-hexenoyl-CoA + CoA <=> 3-Methylcrotonyl-CoA + Acetyl-CoA (R08095, EC 2.3.1.16). Catalysed by acetyl-CoA acyltransferase: fadA, fadI.
- cis-2-Methyl-5-isopropylhexa-2,5-dienoyl-CoA => 3-Hydroxy-2,6-dimethyl-5-methylene-heptanoyl-CoA. cis-2-Methyl-5-isopropylhexa-2,5-dienoyl-CoA + H2O <=> 3-Hydroxy-2,6-dimethyl-5-methylene-heptanoyl-CoA (R06411, EC 4.2.1.17). Catalysed by 3-hydroxyacyl-CoA dehydrogenase / enoyl-CoA hydratase / 3-hydroxybutyryl-CoA epimerase: fadJ; 3-hydroxyacyl-CoA dehydrogenase / enoyl-CoA hydratase / 3-hydroxybutyryl-CoA epimerase / enoyl-CoA isomerase: fadB.
- trans-2-Methyl-5-isopropylhexa-2,5-dienoyl-CoA => 3-Hydroxy-2,6-dimethyl-5-methylene-heptanoyl-CoA. trans-2-Methyl-5-isopropylhexa-2,5-dienoyl-CoA + H2O <=> 3-Hydroxy-2,6-dimethyl-5-methylene-heptanoyl-CoA (R06412, EC 4.2.1.17). Catalysed by 3-hydroxyacyl-CoA dehydrogenase / enoyl-CoA hydratase / 3-hydroxybutyryl-CoA epimerase: fadJ; 3-hydroxyacyl-CoA dehydrogenase / enoyl-CoA hydratase / 3-hydroxybutyryl-CoA epimerase / enoyl-CoA isomerase: fadB.
